Enterobacter-Hormaechei (paromita98/RECONSTRUCTION-OF-GENOME-SCALE-METABOLIC-MODEL): phosphopantothenate biosynthesis III (archaebacteria)
Organism: Enterobacter hormaechei
3 reactions and 1 gene.

1. 2-dehydropantoate formaldehyde-lyase (3-methyl-2-oxobutanoate-forming), EC 2.1.2.11
   Formaldehyde + 3-Methyl-2-oxobutanoate => 2-Dehydropantoate  (cytosol)
   Genes: NZ_CP035385_1_784087_783299

2. 5,10-Methylenetetrahydrofolate:3-methyl-2-oxobutanoate hydroxymethyltransferase, EC 2.1.2.11
   H2O + 5-10-Methylenetetrahydrofolate + 3-Methyl-2-oxobutanoate <=> Tetrahydrofolate + 2-Dehydropantoate  (cytosol)
   Genes: NZ_CP035385_1_784087_783299

3. (R)-Pantoate:NADP+ 2-oxidoreductase, EC 1.1.1.169
   NADP + Pantoate <=> H+ + NADPH + 2-Dehydropantoate  (cytosol)